Tryptophan metabolism in Rhodococcus equi ATCC 33707
Subsystem of AGORA 1.03 Rhodococcus equi ATCC 33707, a genome-scale metabolic model of Rhodococcus equi ATCC 33707. It holds 15 reactions and 30 genes.

1. 3-Hydroxyanthranilate 3, 4-Dioxygenase (3HAO), EC 1.13.11.6
   3-hydroxyanthranilate + O2 => cis,cis-2-amino-3-(3-oxoprop-1-enyl)but-2-enedioate + H+  (cytosol)
   Genes: ((g.26854.CDS.2697)) or ((g.26854.CDS.2697))

2. Quinolinate Synthase (Eukaryotic) (QUILSYN)
   cis,cis-2-amino-3-(3-oxoprop-1-enyl)but-2-enedioate => H2O + H+ + quinolinate(2-)  (cytosol)
   Genes: g.26854.CDS.2697

3. 5-Hydroxy-L-Tryptophan Decarboxy-Lyase (5HLTDL), EC 4.1.1.28
   5-hydroxy-L-tryptophan + H+ => CO2 + serotonin(1+)  (cytosol)
   Genes: g.26854.CDS.4178

4. 5-Hydroxykynurenamine Decarboxy-Lyase (5HXKYNDCL), EC 4.1.1.28
   5-hydroxykynurenine + H+ => 5-Hydroxykynurenamine + CO2  (cytosol)
   Genes: g.26854.CDS.4178

5. Acetyl Coenzyme A C-Acetyltransferase (ACACT1r), EC 2.3.1.9
   2 Acetyl-CoA <=> Acetoacetyl-CoA + CoA  (cytosol)
   Genes: ((g.26854.CDS.789)) or ((g.26854.CDS.779 or g.26854.CDS.2468 or g.26854.CDS.404 or g.26854.CDS.4062 or g.26854.CDS.884 or g.26854.CDS.1122 or g.26854.CDS.889 or g.26854.CDS.608 or g.26854.CDS.4787 or g.26854.CDS.2854 or g.26854.CDS.4721 or g.26854.CDS.3132 or g.26854.CDS.2407)) or ((g.26854.CDS.3132 or g.26854.CDS.2407 or g.26854.CDS.2854 or g.26854.CDS.4721 or g.26854.CDS.3724 or g.26854.CDS.884 or g.26854.CDS.889 or g.26854.CDS.1122 or g.26854.CDS.4787 or g.26854.CDS.19 or g.26854.CDS.172 or g.26854.CDS.3403))

6. anthranilate synthase (ANS), EC 4.1.3.27
   chorismate + L-glutamine => anthranilate + L-glutamate(1-) + H+ + pyruvate  (cytosol)
   Genes: 525370.3.peg.1634 or 525370.3.peg.4887

7. anthranilate phosphoribosyltransferase (ANPRT), EC 2.4.2.18
   anthranilate + 5-Phospho-alpha-D-ribose 1-diphosphate => Diphosphate + N-(5-Phospho-D-ribosyl)anthranilate  (cytosol)
   Genes: 525370.3.peg.4330

8. phosphoribosylanthranilate isomerase (PRAI), EC 5.3.1.24
   N-(5-Phospho-D-ribosyl)anthranilate <=> 1-(2-Carboxyphenylamino)-1-deoxy-D-ribulose 5-phosphate  (cytosol)
   Genes: 525370.3.peg.1911

9. indole-3-glycerol-phosphate synthase (IGPS), EC 4.1.1.48
   1-(2-Carboxyphenylamino)-1-deoxy-D-ribulose 5-phosphate + H+ => C-(3-Indolyl)-glycerol 3-phosphate + CO2 + H2O  (cytosol)
   Genes: 525370.3.peg.1636

10. tryptophan synthase (indoleglycerol phosphate) (TRPS1), EC 4.2.1.20
   C-(3-Indolyl)-glycerol 3-phosphate + L-serine => Glyceraldehyde 3-phosphate + H2O + L-tryptophan  (cytosol)
   Genes: 525370.3.peg.1637 or 525370.3.peg.1638

11. L-Tryptophan Decarboxy-Lyase (LTDCL), EC 4.1.1.28
   H+ + L-tryptophan => CO2 + tryptaminium  (cytosol)
   Genes: g.26854.CDS.4178

12. tryptophan transaminase (TRPTA), EC 2.6.1.27
   2-Oxoglutarate + L-tryptophan <=> L-glutamate(1-) + Indolepyruvate  (cytosol)
   Genes: 525370.3.peg.1905 or 525370.3.peg.2500 or 525370.3.peg.4662

13. tryptophan synthase (indoleglycerol phosphate) (TRPS3), EC 4.1.2.8, 4.2.1.20
   C-(3-Indolyl)-glycerol 3-phosphate => Glyceraldehyde 3-phosphate + Indole  (cytosol)
   Genes: 525370.3.peg.1637 or 525370.3.peg.1638

14. tryptophan synthase (indole) (TRPS2), EC 4.2.1.122, 4.2.1.20
   Indole + L-serine => H2O + L-tryptophan  (cytosol)
   Genes: 525370.3.peg.1637 or 525370.3.peg.1638

15. anthranilate synthase 2 (ANS2), EC 4.1.3.27
   chorismate + Ammonium => anthranilate + H2O + H+ + pyruvate  (cytosol)
   Genes: 525370.3.peg.1634 or 525370.3.peg.4887

Genes: g.26854.CDS.2697, g.26854.CDS.4178, g.26854.CDS.789, g.26854.CDS.779, g.26854.CDS.2468, g.26854.CDS.404, g.26854.CDS.4062, g.26854.CDS.884, g.26854.CDS.1122, g.26854.CDS.889, g.26854.CDS.608, g.26854.CDS.4787, g.26854.CDS.2854, g.26854.CDS.4721, g.26854.CDS.3132, g.26854.CDS.2407, g.26854.CDS.3724, g.26854.CDS.19, g.26854.CDS.172, g.26854.CDS.3403, 525370.3.peg.4330, 525370.3.peg.1634, 525370.3.peg.4887, 525370.3.peg.1636, 525370.3.peg.1911, 525370.3.peg.1637, 525370.3.peg.1638, 525370.3.peg.1905, 525370.3.peg.2500, 525370.3.peg.4662